Purine catabolism in Salmonella enterica subsp enterica serovar Enteritidis str CDC 2010K 1791
Subsystem of AGORA2 Salmonella enterica subsp enterica serovar Enteritidis str CDC 2010K 1791, a genome-scale metabolic model of Salmonella enterica subsp enterica serovar Enteritidis str CDC 2010K 1791, version 2.01. It holds 13 reactions and 12 genes.

1. 5aizc decarboxylase, EC 4.1.1.21
   5-amino-1-(5-phospho-D-ribosyl)imidazole-4-carboxylate + proton → 5-amino-1-(5-phospho-D-ribosyl)imidazole + Carbon dioxide  (cytosol)
   Genes: (SEEE1791_RS44660 and SEEE1791_RS44665) or SEEE1791_RS44665 or SEEE1791_RS44660

2. Adenosine Deaminase, EC 3.5.4.4
   Adenosine + Water + proton → Inosine + Ammonium  (cytosol)
   Genes: SEEE1791_RS36370

3. Purine-Nucleoside Phosphorylase (Inosine), EC 2.4.2.1, 2.4.2.15
   Inosine + hydrogenphosphate ⇌ Hypoxanthine + alpha-D-Ribose 1-phosphate  (cytosol)
   Genes: SEEE1791_RS25310 or SEEE1791_RS38370

4. Purine-Nucleoside Phosphorylase (Deoxyinosine), EC 2.4.2.1, 2.4.2.4
   Deoxyinosine + hydrogenphosphate ⇌ 2-Deoxy-D-ribose 1-phosphate + Hypoxanthine  (cytosol)
   Genes: SEEE1791_RS25310 or SEEE1791_RS38370

5. Purine-Nucleoside Phosphorylase (Deoxyadenosine), EC 2.4.2.1
   2-deoxyadenosine + hydrogenphosphate ⇌ 2-Deoxy-D-ribose 1-phosphate + Adenine  (cytosol)
   Genes: SEEE1791_RS25310 or SEEE1791_RS38370

6. Purine-Nucleoside Phosphorylase (Deoxyguanosine), EC 2.4.2.1, 2.4.2.4
   Deoxyguanosine + hydrogenphosphate ⇌ 2-Deoxy-D-ribose 1-phosphate + Guanine  (cytosol)
   Genes: SEEE1791_RS25310 or SEEE1791_RS38370

7. Purine-Nucleoside Phosphorylase (Guanosine), EC 2.4.2.1, 2.4.2.15
   Guanosine + hydrogenphosphate ⇌ Guanine + alpha-D-Ribose 1-phosphate  (cytosol)
   Genes: SEEE1791_RS25310 or SEEE1791_RS38370

8. adenosine hydrolase, EC 3.2.2.8
   Adenosine + Water → Adenine + D-ribose  (cytosol)
   Genes: SEEE1791_RS24925

9. allantoinase, EC 3.5.2.5
   Allantoin + Water → allantoate + proton  (cytosol)
   Genes: SEEE1791_RS44715

10. 5-Nucleotidase (IMP), EC 3.1.3.5, 3.1.3.99
   Water + IMP → Inosine + hydrogenphosphate  (cytosol)
   Genes: SEEE1791_RS31785 or SEEE1791_RS25020

11. ureidoglycolate dehydrogenase, EC 1.1.1.154
   Nicotinamide adenine dinucleotide + (-)-Ureidoglycolate → proton + Nicotinamide adenine dinucleotide - reduced + Oxalureate  (cytosol)
   Genes: SEEE1791_RS44690

12. (S)-urdglyc[c]:nad[c]P+ oxidoreductase, EC 1.1.1.154
   Nicotinamide adenine dinucleotide phosphate + (-)-Ureidoglycolate ⇌ proton + Nicotinamide adenine dinucleotide phosphate - reduced + Oxalureate  (cytosol)
   Genes: SEEE1791_RS44690

13. xanthine phosphoribosyltransferase, EC 2.4.2.22, 2.4.2.8
   5-Phospho-alpha-D-ribose 1-diphosphate + Xanthine → Diphosphate + Xanthosine 5-phosphate  (cytosol)
   Genes: SEEE1791_RS27600 or SEEE1791_RS45730

Genes: SEEE1791_RS44660, SEEE1791_RS44665, SEEE1791_RS36370, SEEE1791_RS24925, SEEE1791_RS44715, SEEE1791_RS31785, SEEE1791_RS25020, SEEE1791_RS25310, SEEE1791_RS38370, SEEE1791_RS44690, SEEE1791_RS27600, SEEE1791_RS45730